heme b biosynthesis I (aerobic) in Phenylobacterium zucineum
Subsystem of Phenylobacterium-zucineum (paromita98/RECONSTRUCTION-OF-GENOME-SCALE-METABOLIC-MODEL), a genome-scale metabolic model of Phenylobacterium zucineum. It holds 7 reactions and 2 genes.

1. Uroporphyrinogen-III carboxy-lyase (rxn02288_c0), EC 4.1.1.37
   4 H+ + UroporphyrinogenIII → 4 CO2 + CoproporphyrinogenIII  (cytosol)
   Genes: NC_011144_1_3995726_3994731
   KEGG R03197; MetaNetX MNXR105140

2. Coproporphyrinogen:oxygen oxidoreductase(decarboxylating) (rxn02303_c0), EC 1.3.3.3
   2 H+ + O2 + CoproporphyrinogenIII → 2 CO2 + 2 H2O + ProtoporphyrinogenIX  (cytosol)
   Genes: NC_011144_1_3286702_3287532
   KEGG R03220; MetaNetX MNXR96880

3. Protoporphyrinogen-IX:oxygen oxidoreductase (rxn02304_c0), EC 1.3.3.4
   3 O2 + 2 ProtoporphyrinogenIX → 6 H2O + 2 Protoporphyrin  (cytosol)

4. protoporphyrinogen oxidase (aerobic) (rxn09179_c0), EC 1.3.3.4
   1.5 O2 + ProtoporphyrinogenIX → 3 H2O + Protoporphyrin  (cytosol)

5. protoporphyrinogen oxidase (anaerobic) (rxn09180_c0), EC 1.3.3.4
   3 Fumarate + ProtoporphyrinogenIX → 3 Succinate + Protoporphyrin  (cytosol)

6. coproporphyrinogen oxidase (rxn12220_c0), EC 1.3.3.3
   2 H+ + 2 O2 + CoproporphyrinogenIII → 2 CO2 + 2 H2O2 + ProtoporphyrinogenIX  (cytosol)
   Genes: NC_011144_1_3286702_3287532

7. Uroporphyrinogen I carboxy-lyase (rxn03384_c0), EC 4.1.1.37
   4 H+ + UroporphyrinogenI → 4 CO2 + CoproporphyrinogenI  (cytosol)
   Genes: NC_011144_1_3995726_3994731
   KEGG R04972; MetaNetX MNXR105141

Genes: NC_011144_1_3995726_3994731, NC_011144_1_3286702_3287532